# Cardiolipin Biosynthesis CL(18:4(6Z,9Z,12Z,15Z)/14:0/20:2(11Z,14Z)/20:3(11Z,14Z,17Z)) (SMP0659490)

Organism: Rattus norvegicus
Category: Metabolite Pathway / Metabolic
Propagated by homology from SMP0

## Description
Cardiolipin (CL) is an important component of the inner mitochondrial membrane where it constitutes about 20% of the total lipid composition. It is essential for the optimal function of numerous enzymes that are involved in mitochondrial energy metabolism (Wikipedia). Cardiolipin biosynthesis occurs mainly in the mitochondria, but there also exists an alternative synthesis route for CDP-diacylglycerol that takes place in the endoplasmic reticulum. This second route may supplement this pathway. All membrane-localized enzymes are coloured dark green in the image. First, dihydroxyacetone phosphate (or glycerone phosphate) from glycolysis is used by the cytosolic enzyme glycerol-3-phosphate dehydrogenase [NAD(+)] to synthesize sn-glycerol 3-phosphate. Second, the mitochondrial outer membrane enzyme glycerol-3-phosphate acyltransferase esterifies an acyl-group to the sn-1 position of sn-glycerol 3-phosphate to form 1-acyl-sn-glycerol 3-phosphate (lysophosphatidic acid or LPA). Third, the enzyme 1-acyl-sn-glycerol-3-phosphate acyltransferase converts LPA into phosphatidic acid (PA or 1,2-diacyl-sn-glycerol 3-phosphate) by esterifying an acyl-group to the sn-2 position of the glycerol backbone. PA is then transferred to the inner mitochondrial membrane to continue cardiolipin synthesis. Fourth, magnesium-dependent phosphatidate cytidylyltransferase catalyzes the conversion of PA into CDP-diacylglycerol. Fifth, CDP-diacylglycerol--glycerol-3-phosphate 3-phosphatidyltransferase synthesizes phosphatidylglycerophosphate (PGP). Sixth, phosphatidylglycerophosphatase and protein-tyrosine phosphatase dephosphorylates PGP to form phosphatidylglycerol (PG). Last, cardiolipin synthase catalyzes the synthesis of cardiolipin by transferring a phosphatidyl group from a second CDP-diacylglycerol to PG. It requires a divalent metal cation cofactor.

## References
PMID 15057822, PMID 22673903, PMID 15489334, PMID 15632090